One subsystem of AGORA2 Enterococcus faecium C68, a genome-scale metabolic model of Enterococcus faecium C68, version 2.01: 4 reactions and 11 genes.

reaction | equation | compartment | EC | gene rule | PMID
Cystathionine Gamma-Lyase | H2O + selenomethionine ⇌ 2-Oxobutanoate + Methaneselenol + Ammonium | cytosol | 4.4.1.1 | 565664.3.2809.peg | -
Se-Adenosylselenohomocysteine Hydrolase | H2O + Se-Adenosylselenohomocysteine → Adenosine + Selenohomocysteine | cytosol | 3.3.1.1 | EFXG_RS06065 or E6A31_RS02330 or E6A31_RS02235 or WP_002286292.1 or E6A31_RS06975 or EFXG_RS03285 | -
Selanocystathionine Beta-Synthase | Selenohomocysteine + L-serine → H2O + Selenocystathionine | cytosol | 4.2.1.22 | EFXG_RS03085 | -
selenocysteine synthase | Selenophosphate + L-Seryl-tRNA(Sec) → H+ + phosphate + L-Selenocysteinyl-tRNA(Sec) | cytosol | 2.9.1.1 | EFXG_RS08525 or WP_002296442.1 or EFXG_RS11215 | -

Subsystem: Selenoamino acid metabolism